Heme synthesis in Salmonella enterica subsp enterica serovar Newport str CVM 19447
Subsystem of AGORA2 Salmonella enterica subsp enterica serovar Newport str CVM 19447, a genome-scale metabolic model of Salmonella enterica subsp enterica serovar Newport str CVM 19447, version 2.01. It holds 9 reactions and 10 genes.

1. Ferrochelatase, Cytosol (FCLTc)
   Fe2+ + Protoporphyrin → 2 proton + Protoheme  (cytosol)
   Genes: SEEN447_RS28840
   MetaNetX MNXR70157

2. Heme O synthase (HEMEOS), EC 2.5.1.-
   Farnesyl diphosphate + Water + Protoheme → Heme O + Diphosphate  (cytosol)
   Genes: SEEN447_RS44440
   MetaNetX MNXR83103

3. glutamate-1-semialdehyde aminotransferase (G1SAT), EC 5.4.3.8
   L-Glutamate 1-semialdehyde ⇌ 5-Amino-4-oxopentanoate  (cytosol)
   Genes: SEEN447_RS24725
   MetaNetX MNXR2422

4. Porphobilinogen Synthase (PPBNGS), EC 4.2.1.24
   2 5-Amino-4-oxopentanoate → 2 Water + proton + Porphobilinogen  (cytosol)
   Genes: SEEN447_RS44100
   Rhea 24067; KEGG R00036; MetaNetX MNXR103095

5. Hydroxymethylbilane Synthase (HMBS), EC 2.5.1.61, 4.3.1.8
   Water + 4 Porphobilinogen → Hydroxymethylbilane + 4 Ammonium  (cytosol)
   Genes: SEEN447_RS44830
   Rhea 13188; KEGG R00084; MetaNetX MNXR100658

6. Uroporphyrinogen-Iii Synthase (UPP3S), EC 4.2.1.75
   Hydroxymethylbilane → Water + Uroporphyrinogen III  (cytosol)
   Genes: SEEN447_RS44825 or (WP_000107073.1 or SEEN447_RS44090)
   KEGG R03165; MetaNetX MNXR105139

7. Uroporphyrinogen Decarboxylase (Uroporphyrinogen Iii) (UPPDC1), EC 4.1.1.37
   4 proton + Uroporphyrinogen III → 4 Carbon dioxide + Coproporphyrinogen III  (cytosol)
   Genes: SEEN447_RS37785
   KEGG R03197; MetaNetX MNXR105140

8. Coproporphyrinogen Oxidase (O2 Required) (CPPPGO), EC 1.3.3.3
   Coproporphyrinogen III + 2 proton + O2 → 2 Carbon dioxide + 2 Water + Protoporphyrinogen IX  (cytosol)
   Genes: SEEN447_RS42340
   Rhea 18260; KEGG R03220; MetaNetX MNXR96880

9. uroporphyrinogen decarboxylase (uroporphyrinogen I) (UPPDC2b), EC 4.1.1.37
   UroporphyrinogenI + 4 proton → 4 Carbon dioxide + Coproporphyrinogen I  (cytosol)
   Genes: SEEN447_RS37785
   MetaNetX MNXR5289

Genes: SEEN447_RS42340, SEEN447_RS28840, SEEN447_RS24725, SEEN447_RS44440, SEEN447_RS44830, SEEN447_RS44100, SEEN447_RS44825, WP_000107073.1, SEEN447_RS44090, SEEN447_RS37785